Lactobacillus reuteri DSM 20016 (Tjmoutinho/Lactobacillus): Galactose metabolism
Organism: Limosilactobacillus reuteri subsp. reuteri JCM 1112 = DSM 20016
15 reactions and 10 genes.
The model file names no subsystems; reactions are grouped by the subsystem or pathway that their identifiers have in BiGG, VMH, KEGG or MetaCyc, so a group may be only a fragment of its pathway.

- UDP-glucose ⇌ UDP-galactose in the cytosol. UDPglucose 4-epimerase (EC 5.1.3.2), encoded by 557436_._17_._peg_._1872.
- UDP-galactose ⇌ UDP-D-galacto-1,4-furanose in the cytosol. UDP-D-galactopyranose furanomutase (EC 5.4.99.9), encoded by 557436_._17_._peg_._768.
- UTP + D-Galactose 1-phosphate ⇌ PPi + UDP-galactose in the cytosol. UTP:alpha-D-galactose-1-phosphate uridylyltransferase (EC 2.7.7.10), encoded by 557436_._17_._peg_._1083.
- 6-Phospho-D-galactose ⇌ D-Tagatose 6-phosphate in the cytosol. D-Galactose 6-phosphate ketol-isomerase (EC 5.3.1.26), encoded by 557436_._17_._peg_._1173.
- UTP + D-Tagatose 6-phosphate ⇌ UDP + H+ + D-Tagatose 1,6-biphosphate in the cytosol. UTP:D-Tagatose 6-phosphate 1-phosphotransferase (EC 2.7.1.11), encoded by 557436_._17_._peg_._125 or 557436_._17_._peg_._575.
- CTP + D-Tagatose 6-phosphate ⇌ H+ + CDP + D-Tagatose 1,6-biphosphate in the cytosol. CTP:D-Tagatose 6-phosphate 1-phosphotransferase (EC 2.7.1.11), encoded by 557436_._17_._peg_._125 or 557436_._17_._peg_._575.
- ATP + D-Tagatose 6-phosphate ⇌ ADP + H+ + D-Tagatose 1,6-biphosphate in the cytosol. ATP:D-tagatose-6-phosphate 1-phosphotransferase (EC 2.7.1.11, 2.7.1.144, 2.7.1.56), encoded by (557436_._17_._peg_._125 or 557436_._17_._peg_._575) or 557436_._17_._peg_._1084.
- ITP + D-Tagatose 6-phosphate ⇌ H+ + IDP + D-Tagatose 1,6-biphosphate in the cytosol. ITP:D-Tagatose 6-phosphate 1-phosphotransferase (EC 2.7.1.11), encoded by 557436_._17_._peg_._125 or 557436_._17_._peg_._575.
- H2O + Stachyose → Galactose + Melitose in the cytosol. a-galactosidase (stachyose) (EC 3.2.1.22), encoded by 557436_._17_._peg_._1709.
- H2O + Melibiose ⇌ D-Glucose + Galactose in the cytosol. melibiose galactohydrolase (EC 3.2.1.22), encoded by 557436_._17_._peg_._1709.
- ATP + Galactose ⇌ ADP + H+ + D-Galactose 1-phosphate in the cytosol. ATP:D-galactose 1-phosphotransferase (EC 2.7.1.6), encoded by 557436_._17_._peg_._1084.
- H2O + Melitose → Sucrose + Galactose in the cytosol. Raffinose galactohydrolase (EC 3.2.1.22), encoded by 557436_._17_._peg_._1709.
- H2O + Sucrose → D-Glucose + D-Fructose in the cytosol. sucrose glucohydrolase (EC 3.2.1.10, 3.2.1.20, 3.2.1.48), encoded by 557436_._17_._peg_._950.
- 2-Dehydro-3-deoxy-D-galactonate 6-phosphate ⇌ Pyruvate + Glyceraldehyde3-phosphate in the cytosol. 2-dehydro-3-deoxy-D-galactonate-6-phosphate D-glyceraldehyde-3-phosphate-lyase (pyruvate-forming) (EC 4.1.2.21, 4.1.2.55), encoded by 557436_._17_._peg_._583.
- H2O + Manninotriose → Galactose + Melibiose in the cytosol. rxn03838 (EC 3.2.1.22), encoded by 557436_._17_._peg_._1709.